One subsystem of recon (ImNotaGit/MTA), a genome-scale metabolic model of Homo sapiens: 11 reactions and 16 genes.

1. alanyl aminopeptidase (cys-gly), EC 3.4.11.1, 3.4.11.2, 3.4.11.23
   Cys-Gly + H2O => L-Cysteine + Glycine  (cytosol)
   Genes: ANPEP

2. gamma-glutamylcysteine synthetase, EC 6.3.2.2
   ATP + L-Cysteine + L-Glutamate => ADP + gamma-L-Glutamyl-L-cysteine + H+ + Phosphate  (cytosol)
   Genes: (GCLC) and (GCLM)

3. glutathione synthetase, EC 6.3.2.3
   ATP + gamma-L-Glutamyl-L-cysteine + Glycine => ADP + Reduced glutathione + H+ + Phosphate  (cytosol)
   Genes: GSS

4. Glutathione transport into mitochondria
   ATP [cytosol] + Reduced glutathione [cytosol] + H2O [cytosol] <=> ADP [cytosol] + Reduced glutathione [mitochondrion] + H+ [cytosol] + Phosphate [cytosol]

5. glutathione peroxidase, mitochondria, EC 1.11.1.9
   2 Reduced glutathione + Hydrogen peroxide <=> Oxidized glutathione + 2 H2O  (mitochondrion)
   Genes: (PRDX3) or (GPX4) or (PRDX3)

6. glutathione peridoxase
   2 Reduced glutathione + Hydrogen peroxide <=> Oxidized glutathione + 2 H2O  (cytosol)
   Genes: (PRDX2) or (PRDX1) or (GPX2) or (GPX1) or (PRDX1) or (GPX1) or (PRDX1) or (PRDX2) or (GPX4) or (PRDX2)

7. g-glutamyltransferase (e)
   L-Alanine [cytosol] + Reduced glutathione [cytosol] => Cys-Gly [extracellular space] + 5-L-Glutamyl-L-alanine [extracellular space]
   Genes: (GGT3P) or (GGT1) or (GGT1) or (GGT1)

8. alanyl aminopeptidase (cys-gly) (e), EC 3.4.11.1, 3.4.11.2, 3.4.11.23
   Cys-Gly + H2O => L-Cysteine + Glycine  (extracellular space)
   Genes: ANPEP

9. gamma-glutamylcyclotransferase
   5-L-Glutamyl-L-alanine [extracellular space] => 5-Oxoproline [cytosol] + L-Alanine [cytosol]
   Genes: GGCT

10. 5-Oxoproline amidohydrolase (ATP-hydrolysing) (ir)
   5-Oxoproline + ATP + 2 H2O => ADP + L-Glutamate + H+ + Phosphate  (cytosol)
   Genes: OPLAH

11. glutathione peroxidase (e), EC 1.11.1.9
   2 Reduced glutathione + Hydrogen peroxide <=> Oxidized glutathione + 2 H2O  (extracellular space)
   Genes: (GPX3) or (GPX6)

Genes: OPLAH, GGCT, ANPEP, PRDX2, PRDX1, GPX2, GPX1, GPX4, GSS, PRDX3, GCLC, GCLM, GGT3P, GGT1, GPX3, GPX6

Subsystem: Glutathione Metabolism